Cardiolipin Biosynthesis CL(11:0/i-19:0/a-21:0/i-22:0) (SMP0263144)

Organism: Mus musculus
Category: Metabolite Pathway / Metabolic

Description:
Cardiolipin (CL) is an important component of the inner mitochondrial membrane where it constitutes about 20% of the total lipid composition. It is essential for the optimal function of numerous enzymes that are involved in mitochondrial energy metabolism (Wikipedia). Cardiolipin biosynthesis occurs mainly in the mitochondria, but there also exists an alternative synthesis route for CDP-diacylglycerol that takes place in the endoplasmic reticulum. This second route may supplement this pathway. All membrane-localized enzymes are coloured dark green in the image. First, dihydroxyacetone phosphate (or glycerone phosphate) from glycolysis is used by the cytosolic enzyme glycerol-3-phosphate dehydrogenase [NAD(+)] to synthesize sn-glycerol 3-phosphate. Second, the mitochondrial outer membrane enzyme glycerol-3-phosphate acyltransferase esterifies an acyl-group to the sn-1 position of sn-glycerol 3-phosphate to form 1-acyl-sn-glycerol 3-phosphate (lysophosphatidic acid or LPA). Third, the enzyme 1-acyl-sn-glycerol-3-phosphate acyltransferase converts LPA into phosphatidic acid (PA or 1,2-diacyl-sn-glycerol 3-phosphate) by esterifying an acyl-group to the sn-2 position of the glycerol backbone. PA is then transferred to the inner mitochondrial membrane to continue cardiolipin synthesis. Fourth, magnesium-dependent phosphatidate cytidylyltransferase catalyzes the conversion of PA into CDP-diacylglycerol. Fifth, CDP-diacylglycerol--glycerol-3-phosphate 3-phosphatidyltransferase synthesizes phosphatidylglycerophosphate (PGP). Sixth, phosphatidylglycerophosphatase and protein-tyrosine phosphatase dephosphorylates PGP to form phosphatidylglycerol (PG). Last, cardiolipin synthase catalyzes the synthesis of cardiolipin by transferring a phosphatidyl group from a second CDP-diacylglycerol to PG. It requires a divalent metal cation cofactor.

References:
PMID 3027100, PMID 3755721, PMID 3015943, PMID 1721057, PMID 16682971, PMID 16141072